Nucleotide metabolism - Salvelinus namaycush (lake trout)
KEGG pathway snh01232
Organism: Salvelinus namaycush (lake trout) (Eukaryotes > Animals > Fishes > other Teleostei)
Derived from the reference map by orthology, which does not show that the pathway is active here.
Class: Pathway map

Deoxyribonucleotide biosynthesis, ADP/GDP/CDP/UDP => dATP/dGTP/dCTP/dUTP (module M00053, complete in this genome):
Step 1: ADP => dADP. dADP + Thioredoxin disulfide + H2O <=> Thioredoxin + ADP (R02017, EC 1.17.4.1). Catalysed by ribonucleoside-diphosphate reductase subunit M1: 120045137, 120057127; ribonucleoside-diphosphate reductase subunit M2: 120019463, 120024157, rrm2b (120027139).
Step 2: dADP <=> dATP. ATP + dADP <=> ADP + dATP (R01137, EC 2.7.4.6). Catalysed by nucleoside-diphosphate kinase: nme6 (120019491), 120024509, nme2a (120029940), 120033576, nme3 (120033600), 120034173, 120044519, 120046101, nme7 (120053610); adenylate/nucleoside-diphosphate kinase: ak9 (120019335).
Step 3: New starting compound: GDP => dGDP. dGDP + Thioredoxin disulfide + H2O <=> GDP + Thioredoxin (R02019, EC 1.17.4.1). Catalysed by ribonucleoside-diphosphate reductase subunit M1: 120045137, 120057127; ribonucleoside-diphosphate reductase subunit M2: 120019463, 120024157, rrm2b.
Step 4: dGDP <=> dGTP. ATP + dGDP <=> ADP + dGTP (R01857, EC 2.7.4.6). Catalysed by nucleoside-diphosphate kinase: nme6, 120024509, nme2a, 120033576, nme3, 120034173, 120044519, 120046101, nme7; adenylate/nucleoside-diphosphate kinase: ak9.
Step 5: New starting compound: CDP => dCDP. dCDP + Thioredoxin disulfide + H2O <=> Thioredoxin + CDP (R02024, EC 1.17.4.1). Catalysed by ribonucleoside-diphosphate reductase subunit M1: 120045137, 120057127; ribonucleoside-diphosphate reductase subunit M2: 120019463, 120024157, rrm2b.
Step 6: dCDP <=> dCTP. ATP + dCDP <=> ADP + dCTP (R02326, EC 2.7.4.6). Catalysed by nucleoside-diphosphate kinase: nme6, 120024509, nme2a, 120033576, nme3, 120034173, 120044519, 120046101, nme7; adenylate/nucleoside-diphosphate kinase: ak9.
Step 7: New starting compound: UDP <=> dUDP. dUDP + Thioredoxin disulfide + H2O <=> Thioredoxin + UDP (R02018, EC 1.17.4.1). Catalysed by ribonucleoside-diphosphate reductase subunit M1: 120045137, 120057127; ribonucleoside-diphosphate reductase subunit M2: 120019463, 120024157, rrm2b.
Step 8: dUDP <=> dUTP. ATP + dUDP <=> ADP + dUTP (R02331, EC 2.7.4.6). Catalysed by nucleoside-diphosphate kinase: nme6, 120024509, nme2a, 120033576, nme3, 120034173, 120044519, 120046101, nme7; adenylate/nucleoside-diphosphate kinase: ak9.

Adenine ribonucleotide degradation, AMP => Urate (module M00958, complete in this genome):
Step 1: AMP => IMP. AMP + H2O <=> IMP + Ammonia (R00181, EC 3.5.4.6). Catalysed by AMP deaminase: 120024832, 120052472, 120054137, 120059294, 120059543, 120060719, 120061070, 120061680, 120065175, 120066319.
Step 2: IMP => Inosine. IMP + H2O <=> Inosine + Orthophosphate (R01126, EC 3.1.3.5). Catalysed by 5'-nucleotidase: 120017426, nt5c2a (120017606), 120019130, 120019131, 120021400, 120023827, 120023947, 120025688, 120032507, 120036262, 120036926, 120046185, 120059976, 120062887, 120066628; 5'-nucleotidase: nt5e (120019644), 120024101, 120059832.
Step 3: From the substrate of step 1: AMP => Adenosine. AMP + H2O <=> Adenosine + Orthophosphate (R00183, EC 3.1.3.5). Catalysed by 5'-nucleotidase: 120017426, nt5c2a, 120019130, 120019131, 120021400, 120023827, 120023947, 120025688, 120032507, 120036262, 120036926, 120046185, 120059976, 120062887, 120066628; 5'-nucleotidase: nt5e, 120024101, 120059832.
Step 4: Adenosine => Inosine. Adenosine + H2O <=> Inosine + Ammonia (R01560, EC 3.5.4.4). Catalysed by adenosine deaminase: 120058845, 120060652; purine-nucleoside/S-methyl-5'-thioadenosine phosphorylase / adenosine deaminase: 120058393; adenosine deaminase CECR1: 120032077, 120042009, ada2b (120049105).
Step 5: Inosine <=> Hypoxanthine. Inosine + Orthophosphate <=> Hypoxanthine + alpha-D-Ribose 1-phosphate (R01863, EC 2.4.2.1). Catalysed by purine-nucleoside phosphorylase: 120024822, 120030364, 120048457, 120049772, 120053450, 120056160, 120062494, 120064593, 120065835; purine-nucleoside/S-methyl-5'-thioadenosine phosphorylase / adenosine deaminase: 120058393.
Step 6: Hypoxanthine => Xanthine. Hypoxanthine + NAD+ + H2O <=> Xanthine + NADH + H+ (R01768, EC 1.17.1.4). Catalysed by xanthine dehydrogenase/oxidase: xdh (120059710). Alternatively: Hypoxanthine + Oxygen + H2O <=> Xanthine + Hydrogen peroxide (R01769, EC 1.17.3.2). Catalysed by xanthine dehydrogenase/oxidase: xdh.
Step 7: Xanthine => Urate. Xanthine + NAD+ + H2O <=> Urate + NADH + H+ (R02103, EC 1.17.1.4). Catalysed by xanthine dehydrogenase/oxidase: xdh. Alternatively: Xanthine + H2O + Oxygen <=> Urate + Hydrogen peroxide (R02107, EC 1.17.3.2). Catalysed by xanthine dehydrogenase/oxidase: xdh.

Pyrimidine deoxyribonucleotide biosynthesis, UDP => dTTP (module M00938, complete in this genome):
Step 1: UDP <=> dUDP. Reaction R02018 (120045137, 120057127, 120019463, 120024157, rrm2b), as in step 7 of module M00053.
Step 2: dUDP <=> dUTP. Reaction R02331 (nme6, 120024509, nme2a, 120033576, nme3, 120034173, 120044519, 120046101, nme7, ak9), as in step 8 of module M00053.
Step 3: dUTP => dUMP. dUTP + H2O <=> dUMP + Diphosphate (R02100, EC 3.6.1.23). Catalysed by dUTP diphosphatase: 120040017, 120042797.
Step 4: dUMP => dTMP. dUMP + 5,10-Methylenetetrahydrofolate <=> Dihydrofolate + dTMP (R02101, EC 2.1.1.45). Catalysed by thymidylate synthase: tyms (120050412).
Step 5: dTMP => dTDP. ATP + dTMP <=> ADP + dTDP (R02094, EC 2.7.4.9). Catalysed by dTMP kinase: dtymk (120055104).
Step 6: dTDP <=> dTTP. ATP + dTDP <=> ADP + dTTP (R02093, EC 2.7.4.6). Catalysed by nucleoside-diphosphate kinase: nme6, 120024509, nme2a, 120033576, nme3, 120034173, 120044519, 120046101, nme7; adenylate/nucleoside-diphosphate kinase: ak9.

Adenine ribonucleotide biosynthesis, IMP => ADP,ATP (module M00049, complete in this genome):
Step 1: IMP => N6-(1,2-Dicarboxyethyl)-AMP. GTP + IMP + L-Aspartate <=> GDP + Orthophosphate + N6-(1,2-Dicarboxyethyl)-AMP (R01135, EC 6.3.4.4). Catalysed by adenylosuccinate synthase: 120019018, 120021193, 120023684, 120024438, adss2 (120029608), 120045747, 120057247, 120060244.
Step 2: N6-(1,2-Dicarboxyethyl)-AMP => AMP. N6-(1,2-Dicarboxyethyl)-AMP <=> Fumarate + AMP (R01083, EC 4.3.2.2). Catalysed by adenylosuccinate lyase: 120034335, adsl (120034505).
Step 3: AMP <=> ADP. ATP + AMP <=> 2 ADP (R00127, EC 2.7.4.3). Catalysed by adenylate kinase: 120021627, 120022179, ak7a (120024262), 120024923, 120026281, 120027259, ak8 (120044848), 120052656, ak4 (120054558), ak7b (120060473); adenylate kinase: ak6 (120063444); adenylate/nucleoside-diphosphate kinase: ak9. Alternatively: Nucleoside triphosphate + AMP <=> NDP + ADP (R00333, EC 2.7.4.10). Catalysed by nucleoside-triphosphate--adenylate kinase: ak3 (120025887), 120044198.
Step 4: ADP <=> ATP. ATP + NDP <=> ADP + Nucleoside triphosphate (R00331, EC 2.7.4.6). Catalysed by nucleoside-diphosphate kinase: nme6, 120024509, nme2a, 120033576, nme3, 120034173, 120044519, 120046101, nme7; adenylate/nucleoside-diphosphate kinase: ak9.

Guanine ribonucleotide biosynthesis, IMP => GDP,GTP (module M00050, complete in this genome):
Step 1: IMP => Xanthosine 5'-phosphate. IMP + NAD+ + H2O <=> Xanthosine 5'-phosphate + NADH + H+ (R01130, EC 1.1.1.205). Catalysed by IMP dehydrogenase: 120032042, 120036388, 120053465, impdh2 (120059448), 120061272, 120066698.
Step 2: Xanthosine 5'-phosphate => GMP. ATP + Xanthosine 5'-phosphate + Ammonia <=> AMP + Diphosphate + GMP (R01230, EC 6.3.5.2). Catalysed by GMP synthase (glutamine-hydrolysing): 120018031, 120028792. Alternatively: ATP + Xanthosine 5'-phosphate + L-Glutamine + H2O <=> AMP + Diphosphate + GMP + L-Glutamate (R01231, EC 6.3.5.2). Catalysed by GMP synthase (glutamine-hydrolysing): 120018031, 120028792.
Step 3: GMP <=> GDP. ATP + GMP <=> ADP + GDP (R00332, EC 2.7.4.8). Catalysed by guanylate kinase: 120020270, 120053653, 120053815, 120054400, 120055139, guk1a (120055976).
Step 4: GDP <=> GTP. ATP + GDP <=> ADP + GTP (R00330, EC 2.7.4.6). Catalysed by nucleoside-diphosphate kinase: nme6, 120024509, nme2a, 120033576, nme3, 120034173, 120044519, 120046101, nme7; adenylate/nucleoside-diphosphate kinase: ak9.

Pyrimidine ribonucleotide biosynthesis, UMP => UDP/UTP,CDP/CTP (module M00052, complete in this genome):
Step 1: UMP <=> UDP. ATP + UMP <=> ADP + UDP (R00158, EC 2.7.4.14). Catalysed by UMP-CMP kinase: 120020563, 120055765; UMP-CMP kinase 2, mitochondrial: cmpk2 (120023421).
Step 2: UDP <=> UTP. ATP + UDP <=> ADP + UTP (R00156, EC 2.7.4.6). Catalysed by nucleoside-diphosphate kinase: nme6, 120024509, nme2a, 120033576, nme3, 120034173, 120044519, 120046101, nme7; adenylate/nucleoside-diphosphate kinase: ak9.
Step 3: UTP => CTP. ATP + UTP + Ammonia <=> ADP + Orthophosphate + CTP (R00571, EC 6.3.4.2). Catalysed by CTP synthase: 120022239, 120027373, 120030882. Alternatively: ATP + UTP + L-Glutamine + H2O <=> ADP + Orthophosphate + CTP + L-Glutamate (R00573, EC 6.3.4.2). Catalysed by CTP synthase: 120022239, 120027373, 120030882.
Step 4: CTP <=> CDP. ATP + CDP <=> ADP + CTP (R00570, EC 2.7.4.6). Catalysed by nucleoside-diphosphate kinase: nme6, 120024509, nme2a, 120033576, nme3, 120034173, 120044519, 120046101, nme7; adenylate/nucleoside-diphosphate kinase: ak9.

Guanine ribonucleotide degradation, GMP => Urate (module M00959, complete in this genome):
Step 1: GMP => Guanosine. GMP + H2O <=> Guanosine + Orthophosphate (R01227, EC 3.1.3.5). Catalysed by 5'-nucleotidase: 120017426, nt5c2a, 120019130, 120019131, 120021400, 120023827, 120023947, 120025688, 120032507, 120036262, 120036926, 120046185, 120059976, 120062887, 120066628; 5'-nucleotidase: nt5e, 120024101, 120059832.
Step 2: Guanosine <=> Guanine. Guanosine + Orthophosphate <=> Guanine + alpha-D-Ribose 1-phosphate (R02147, EC 2.4.2.1). Catalysed by purine-nucleoside phosphorylase: 120024822, 120030364, 120048457, 120049772, 120053450, 120056160, 120062494, 120064593, 120065835; purine-nucleoside/S-methyl-5'-thioadenosine phosphorylase / adenosine deaminase: 120058393.
Step 3: Guanine => Xanthine. Guanine + H2O <=> Xanthine + Ammonia (R01676, EC 3.5.4.3). Catalysed by guanine deaminase: 120052759, gda (120063099).
Step 4: Xanthine => Urate. Reaction R02103 (xdh), as in step 7 of module M00958. Alternatively: Reaction R02107 (xdh), as in step 7 of module M00958.

Further reactions:
  ADP => AMP. ADP + H2O <=> AMP + Orthophosphate (R00122, EC 3.6.1.5). Catalysed by apyrase: 120031668, 120047188, 120062834, entpd8 (120065313).
  Adenine <=> AMP. AMP + Diphosphate <=> Adenine + 5-Phospho-alpha-D-ribose 1-diphosphate (R00190, EC 2.4.2.7). Catalysed by adenine phosphoribosyltransferase: 120025216.
  Hypoxanthine => IMP. IMP + Diphosphate <=> Hypoxanthine + 5-Phospho-alpha-D-ribose 1-diphosphate (R01132, EC 2.4.2.8). Catalysed by hypoxanthine phosphoribosyltransferase: 120053261, hprt1 (120062460), 120065897.
  GDP => GMP. GDP + H2O <=> GMP + Orthophosphate (R00328, EC 3.6.1.5, 3.6.1.6). Catalysed by apyrase: 120031668, 120047188, 120062834, entpd8; ectonucleoside triphosphate diphosphohydrolase 5/6: 120017590, 120019357, entpd5a (120023289), 120024063, 120046523, 120059995; soluble calcium-activated nucleotidase 1: 120018138, 120041437, 120041641, 120041691; ectonucleoside triphosphate diphosphohydrolase 4: 120063216, 120066754.
  GMP => IMP. IMP + Ammonia + NADP+ <=> GMP + NADPH + H+ (R01134, EC 1.7.1.7). Catalysed by GMP reductase: 120021978, gmpr2 (120030304), 120031024, 120042858, 120049725.
  Deoxyguanosine => dGMP. ATP + Deoxyguanosine <=> ADP + dGMP (R01967, EC 2.7.1.113). Catalysed by deoxycitidine/deoxyadenosine/deoxyguanosine kinase: 120021551, 120025898, zgc:110540 (120056423).
  dGMP => Deoxyguanosine. dGMP + H2O <=> Deoxyguanosine + Orthophosphate (R01968, EC 3.1.3.5, 3.1.3.89). Catalysed by 5'-nucleotidase: 120017426, nt5c2a, 120019130, 120019131, 120021400, 120023827, 120023947, 120025688, 120032507, 120036262, 120036926, 120046185, 120059976, 120062887, 120066628; 5'-deoxynucleotidase: hddc2 (120019439); 5'-nucleotidase: nt5e, 120024101, 120059832.
  Deoxyguanosine <=> Guanine. Deoxyguanosine + Orthophosphate <=> Guanine + 2-Deoxy-D-ribose 1-phosphate (R01969, EC 2.4.2.1). Catalysed by purine-nucleoside phosphorylase: 120024822, 120030364, 120048457, 120049772, 120053450, 120056160, 120062494, 120064593, 120065835.
  Guanine => GMP. GMP + Diphosphate <=> Guanine + 5-Phospho-alpha-D-ribose 1-diphosphate (R01229, EC 2.4.2.8). Catalysed by hypoxanthine phosphoribosyltransferase: 120053261, hprt1, 120065897.
  dGMP <=> dGDP. ATP + dGMP <=> ADP + dGDP (R02090, EC 2.7.4.8). Catalysed by guanylate kinase: 120020270, 120053653, 120053815, 120054400, 120055139, guk1a.
  CDP => CMP. CDP + H2O <=> CMP + Orthophosphate (R00514, EC 3.6.1.5). Catalysed by apyrase: 120031668, 120047188, 120062834, entpd8.
  UMP => Uridine. UMP + H2O <=> Uridine + Orthophosphate (R00963, EC 3.1.3.5). Catalysed by 5'-nucleotidase: 120017426, nt5c2a, 120019130, 120019131, 120021400, 120023827, 120023947, 120025688, 120032507, 120036262, 120036926, 120046185, 120059976, 120062887, 120066628; 5'-nucleotidase: nt5e, 120024101, 120059832.
  Uridine => UMP. ATP + Uridine <=> ADP + UMP (R00964, EC 2.7.1.48). Catalysed by uridine kinase: si:ch211-243j20.2 (120019757), 120021186, uck1 (120026207), 120036767, 120052645, 120054552, uck2b (120056156), 120058641.
  Uridine => UMP. GTP + Uridine <=> GDP + UMP (R00968, EC 2.7.1.48). Catalysed by uridine kinase: si:ch211-243j20.2, 120021186, uck1, 120036767, 120052645, 120054552, uck2b, 120058641.
  Uridine <=> Uracil. Uridine + Orthophosphate <=> Uracil + alpha-D-Ribose 1-phosphate (R01876, EC 2.4.2.3). Catalysed by uridine phosphorylase: 120030975, 120031215, 120031356, 120058229, 120063840.
  CMP => Cytidine. CMP + H2O <=> Cytidine + Orthophosphate (R00511, EC 3.1.3.5, 3.1.3.91). Catalysed by 5'-nucleotidase: 120017426, nt5c2a, 120019130, 120019131, 120021400, 120023827, 120023947, 120025688, 120032507, 120036262, 120036926, 120046185, 120059976, 120062887, 120066628; 5'-nucleotidase: nt5e, 120024101, 120059832; 7-methylguanosine nucleotidase: 120031422, 120034099, 120044530, 120046284, 120048446.
  Cytidine => CMP. ATP + Cytidine <=> ADP + CMP (R00513, EC 2.7.1.48). Catalysed by uridine kinase: si:ch211-243j20.2, 120021186, uck1, 120036767, 120052645, 120054552, uck2b, 120058641.
  CMP <=> CDP. ATP + CMP <=> ADP + CDP (R00512, EC 2.7.4.14). Catalysed by UMP-CMP kinase: 120020563, 120055765; UMP-CMP kinase 2, mitochondrial: cmpk2.
  Cytidine => CMP. GTP + Cytidine <=> GDP + CMP (R00517, EC 2.7.1.48). Catalysed by uridine kinase: si:ch211-243j20.2, 120021186, uck1, 120036767, 120052645, 120054552, uck2b, 120058641.
  Cytidine => Uridine. Cytidine + H2O <=> Uridine + Ammonia (R01878, EC 3.5.4.5). Catalysed by cytidine deaminase: 120020027, zgc:103586 (120049242), 120059623, 120065004.
  dCTP => dCMP. dCTP + H2O <=> dCMP + Diphosphate (R01668, EC 3.6.1.12). Catalysed by dCTP diphosphatase: 120035039, 120053044.
  dCMP => dUMP. dCMP + H2O <=> dUMP + Ammonia (R01663, EC 3.5.4.12). Catalysed by dCMP deaminase: 120034978, 120051991.
  dUMP => dUDP. ATP + dUMP <=> ADP + dUDP (R02098, EC 2.7.4.9). Catalysed by dTMP kinase: dtymk.
  dUMP => Deoxyuridine. dUMP + H2O <=> Deoxyuridine + Orthophosphate (R02102, EC 3.1.3.5, 3.1.3.89). Catalysed by 5'-nucleotidase: 120017426, nt5c2a, 120019130, 120019131, 120021400, 120023827, 120023947, 120025688, 120032507, 120036262, 120036926, 120046185, 120059976, 120062887, 120066628; 5'-deoxynucleotidase: hddc2; 5'-nucleotidase: nt5e, 120024101, 120059832.
  Deoxyuridine => dUMP. ATP + Deoxyuridine <=> ADP + dUMP (R02099, EC 2.7.1.21). Catalysed by thymidine kinase: 120018193, 120025127, 120041441, 120055964.
  dCMP => Deoxycytidine. dCMP + H2O <=> Deoxycytidine + Orthophosphate (R01664, EC 3.1.3.5, 3.1.3.89). Catalysed by 5'-nucleotidase: 120017426, nt5c2a, 120019130, 120019131, 120021400, 120023827, 120023947, 120025688, 120032507, 120036262, 120036926, 120046185, 120059976, 120062887, 120066628; 5'-deoxynucleotidase: hddc2; 5'-nucleotidase: nt5e, 120024101, 120059832.
  Deoxycytidine => dCMP. ATP + Deoxycytidine <=> ADP + dCMP (R01666, EC 2.7.1.74). Catalysed by deoxycitidine/deoxyadenosine/deoxyguanosine kinase: 120021551, 120025898, zgc:110540.
  dCMP <=> dCDP. ATP + dCMP <=> ADP + dCDP (R01665, EC 2.7.4.14). Catalysed by UMP-CMP kinase: 120020563, 120055765; UMP-CMP kinase 2, mitochondrial: cmpk2.
  Deoxycytidine => Deoxyuridine. Deoxycytidine + H2O <=> Deoxyuridine + Ammonia (R02485, EC 3.5.4.5). Catalysed by cytidine deaminase: 120020027, zgc:103586, 120059623, 120065004.
  dTMP => Thymidine. dTMP + H2O <=> Thymidine + Orthophosphate (R01569, EC 3.1.3.5, 3.1.3.89). Catalysed by 5'-nucleotidase: 120017426, nt5c2a, 120019130, 120019131, 120021400, 120023827, 120023947, 120025688, 120032507, 120036262, 120036926, 120046185, 120059976, 120062887, 120066628; 5'-deoxynucleotidase: hddc2; 5'-nucleotidase: nt5e, 120024101, 120059832.
  Thymidine => dTMP. ATP + Thymidine <=> ADP + dTMP (R01567, EC 2.7.1.21). Catalysed by thymidine kinase: 120018193, 120025127, 120041441, 120055964.
  Thymidine <=> Thymine. Thymidine + Orthophosphate <=> Thymine + 2-Deoxy-D-ribose 1-phosphate (R01570, EC 2.4.2.4). Catalysed by thymidine phosphorylase: 120031736, 120031737, 120032002, 120032269, 120032270, 120037162, 120037165.
  dTDP => dTMP. dTDP + H2O <=> dTMP + Orthophosphate (R02092, EC 3.6.1.5). Catalysed by apyrase: 120031668, 120047188, 120062834, entpd8.
  dTTP => dTDP. dTTP + H2O <=> dTDP + Orthophosphate (R02095, EC 3.6.1.5). Catalysed by apyrase: 120031668, 120047188, 120062834, entpd8.
  dTTP => dTMP. dTTP + H2O <=> dTMP + Diphosphate (R11323, EC 3.6.1.9, 3.6.1.-). Catalysed by ectonucleotide pyrophosphatase/phosphodiesterase family member 1/3: 120019577, 120022230, 120024544; putative bifunctional nucleoside triphosphate pyrophosphatase / methyltransferase: asmtl (120058183).
  Adenosine <=> AMP. ATP + Adenosine <=> ADP + AMP (R00185, EC 2.7.1.20). Catalysed by adenosine kinase: 120017362, 120017367, adkb (120045694).
  Adenosine <=> Adenine. Adenosine + Orthophosphate <=> Adenine + alpha-D-Ribose 1-phosphate (R01561, EC 2.4.2.1). Catalysed by purine-nucleoside phosphorylase: 120024822, 120030364, 120048457, 120049772, 120053450, 120056160, 120062494, 120064593, 120065835; purine-nucleoside/S-methyl-5'-thioadenosine phosphorylase / adenosine deaminase: 120058393.
  Xanthine => Xanthosine 5'-phosphate. Xanthosine 5'-phosphate + Diphosphate <=> Xanthine + 5-Phospho-alpha-D-ribose 1-diphosphate (R02142, EC 2.4.2.8). Catalysed by hypoxanthine phosphoribosyltransferase: 120053261, hprt1, 120065897.
  Xanthosine 5'-phosphate => Xanthosine. Xanthosine 5'-phosphate + H2O <=> Xanthosine + Orthophosphate (R02719, EC 3.1.3.5). Catalysed by 5'-nucleotidase: 120017426, nt5c2a, 120019130, 120019131, 120021400, 120023827, 120023947, 120025688, 120032507, 120036262, 120036926, 120046185, 120059976, 120062887, 120066628; 5'-nucleotidase: nt5e, 120024101, 120059832.
  Xanthosine <=> Xanthine. Xanthosine + Orthophosphate <=> Xanthine + alpha-D-Ribose 1-phosphate (R02297, EC 2.4.2.1). Catalysed by purine-nucleoside phosphorylase: 120024822, 120030364, 120048457, 120049772, 120053450, 120056160, 120062494, 120064593, 120065835.
  ATP => ADP. ATP + H2O <=> ADP + Orthophosphate (R00086, EC 3.6.1.15, 3.6.1.5, 3.6.1.-). Catalysed by adenosinetriphosphatase: 120063125; apyrase: 120031668, 120047188, 120062834, entpd8; nucleoside-triphosphatase: ntpcr (120036283).
  ATP => AMP. ATP + H2O <=> AMP + Diphosphate (R00087, EC 3.6.1.9). Catalysed by ectonucleotide pyrophosphatase/phosphodiesterase family member 1/3: 120019577, 120022230, 120024544.
  GTP => GDP. GTP + H2O <=> GDP + Orthophosphate (R00335, EC 3.6.1.5). Catalysed by apyrase: 120031668, 120047188, 120062834, entpd8.
  GTP => GMP. GTP + H2O <=> GMP + Diphosphate (R00426, EC 3.6.1.9). Catalysed by ectonucleotide pyrophosphatase/phosphodiesterase family member 1/3: 120019577, 120022230, 120024544.
  UTP => UDP. UTP + H2O <=> UDP + Orthophosphate (R00159, EC 3.6.1.5). Catalysed by apyrase: 120031668, 120047188, 120062834, entpd8.
  UTP => UMP. UTP + H2O <=> UMP + Diphosphate (R00662, EC 3.6.1.9, 3.6.1.-). Catalysed by ectonucleotide pyrophosphatase/phosphodiesterase family member 1/3: 120019577, 120022230, 120024544; putative bifunctional nucleoside triphosphate pyrophosphatase / methyltransferase: asmtl.
  CTP => CMP. CTP + H2O <=> CMP + Diphosphate (R00515, EC 3.6.1.9, 3.6.1.-). Catalysed by ectonucleotide pyrophosphatase/phosphodiesterase family member 1/3: 120019577, 120022230, 120024544; putative bifunctional nucleoside triphosphate pyrophosphatase / methyltransferase: asmtl.
  CTP => CDP. CTP + H2O <=> CDP + Orthophosphate (R00569, EC 3.6.1.5). Catalysed by apyrase: 120031668, 120047188, 120062834, entpd8.
  XTP => Xanthosine 5'-phosphate. XTP + H2O <=> Xanthosine 5'-phosphate + Diphosphate (R02720, EC 3.6.1.66). Catalysed by XTP/dITP diphosphohydrolase: 120037205, 120037206, 120052485, 120052559.
  dIDP <=> dITP. ATP + dIDP <=> ADP + dITP (R03530, EC 2.7.4.6). Catalysed by nucleoside-diphosphate kinase: nme6, 120024509, nme2a, 120033576, nme3, 120034173, 120044519, 120046101, nme7; adenylate/nucleoside-diphosphate kinase: ak9.
  dITP => 2'-Deoxyinosine 5'-phosphate. dITP + H2O <=> 2'-Deoxyinosine 5'-phosphate + Diphosphate (R03531, EC 3.6.1.66). Catalysed by XTP/dITP diphosphohydrolase: 120037205, 120037206, 120052485, 120052559.
  2'-Deoxyinosine 5'-phosphate => Deoxyinosine. 2'-Deoxyinosine 5'-phosphate + H2O <=> Deoxyinosine + Orthophosphate (R12958, EC 3.1.3.5, 3.1.3.89). Catalysed by 5'-nucleotidase: 120017426, nt5c2a, 120019130, 120019131, 120021400, 120023827, 120023947, 120025688, 120032507, 120036262, 120036926, 120046185, 120059976, 120062887, 120066628; 5'-deoxynucleotidase: hddc2; 5'-nucleotidase: nt5e, 120024101, 120059832.
  Deoxyinosine <=> Hypoxanthine. Deoxyinosine + Orthophosphate <=> Hypoxanthine + 2-Deoxy-D-ribose 1-phosphate (R02748, EC 2.4.2.1). Catalysed by purine-nucleoside phosphorylase: 120024822, 120030364, 120048457, 120049772, 120053450, 120056160, 120062494, 120064593, 120065835.
  dIDP => 2'-Deoxyinosine 5'-phosphate. dIDP + H2O <=> 2'-Deoxyinosine 5'-phosphate + Orthophosphate (R10235, EC 3.6.1.64). Catalysed by U8 snoRNA-decapping enzyme: zgc:103759 (120063810).
  ITP => IDP. ITP + H2O <=> IDP + Orthophosphate (R00719, EC 3.6.1.5). Catalysed by apyrase: 120031668, 120047188, 120062834, entpd8.
  IDP <=> ITP. ATP + IDP <=> ADP + ITP (R00722, EC 2.7.4.6). Catalysed by nucleoside-diphosphate kinase: nme6, 120024509, nme2a, 120033576, nme3, 120034173, 120044519, 120046101, nme7; adenylate/nucleoside-diphosphate kinase: ak9.
  IDP => IMP. IDP + H2O <=> IMP + Orthophosphate (R00961, EC 3.6.1.5, 3.6.1.6, 3.6.1.64). Catalysed by apyrase: 120031668, 120047188, 120062834, entpd8; ectonucleoside triphosphate diphosphohydrolase 5/6: 120017590, 120019357, entpd5a, 120024063, 120046523, 120059995; soluble calcium-activated nucleotidase 1: 120018138, 120041437, 120041641, 120041691; ectonucleoside triphosphate diphosphohydrolase 4: 120063216, 120066754; U8 snoRNA-decapping enzyme: zgc:103759.
  dAMP <=> dADP. ATP + dAMP <=> ADP + dADP (R01547, EC 2.7.4.3). Catalysed by adenylate kinase: 120021627, 120022179, ak7a, 120024923, 120026281, 120027259, ak8, 120052656, ak4, ak7b; adenylate kinase: ak6; adenylate/nucleoside-diphosphate kinase: ak9.
  dAMP => Deoxyadenosine. dAMP + H2O <=> Deoxyadenosine + Orthophosphate (R02088, EC 3.1.3.5, 3.1.3.89). Catalysed by 5'-nucleotidase: 120017426, nt5c2a, 120019130, 120019131, 120021400, 120023827, 120023947, 120025688, 120032507, 120036262, 120036926, 120046185, 120059976, 120062887, 120066628; 5'-deoxynucleotidase: hddc2; 5'-nucleotidase: nt5e, 120024101, 120059832.
  Deoxyadenosine => dAMP. ATP + Deoxyadenosine <=> ADP + dAMP (R02089, EC 2.7.1.76). Catalysed by deoxycitidine/deoxyadenosine/deoxyguanosine kinase: 120021551, 120025898, zgc:110540.
  Deoxyadenosine => Deoxyinosine. Deoxyadenosine + H2O <=> Deoxyinosine + Ammonia (R02556, EC 3.5.4.4). Catalysed by adenosine deaminase: 120058845, 120060652; adenosine deaminase CECR1: 120032077, 120042009, ada2b.
  Deoxyadenosine <=> Adenine. Deoxyadenosine + Orthophosphate <=> Adenine + 2-Deoxy-D-ribose 1-phosphate (R02557, EC 2.4.2.1). Catalysed by purine-nucleoside phosphorylase: 120024822, 120030364, 120048457, 120049772, 120053450, 120056160, 120062494, 120064593, 120065835.

Modules complete in this genome:
  Adenine ribonucleotide biosynthesis, IMP => ADP,ATP (M00049)
  Guanine ribonucleotide biosynthesis, IMP => GDP,GTP (M00050)
  Pyrimidine ribonucleotide biosynthesis, UMP => UDP/UTP,CDP/CTP (M00052)
  Deoxyribonucleotide biosynthesis, ADP/GDP/CDP/UDP => dATP/dGTP/dCTP/dUTP (M00053)
  Pyrimidine deoxyribonucleotide biosynthesis, UDP => dTTP (M00938)
  Guanine ribonucleotide degradation, GMP => Urate (M00959)
  Adenine ribonucleotide degradation, AMP => Urate (M00958)
